Tryptophan metabolism - Pseudoalteromonas sp. CF6-2
KEGG pathway pscf00380
Organism: Pseudoalteromonas sp. CF6-2 (Prokaryotes > Bacteria > other Gammaproteobacteria > Pseudoalteromonas)
Derived from the reference map by orthology, which does not show that the pathway is active here.
Only part of this genome's gene assignments is listed here.
Class: Metabolism > Amino acid metabolism

[Reactions]
3-Hydroxyanthranilate => Cinnavalininate. 2 3-Hydroxyanthranilate + 4 Oxygen <=> Cinnavalininate + 2 Superoxide + 2 Hydrogen peroxide + 2 H+ (R02670, EC 1.11.1.21, 1.11.1.6). Catalysed by catalase: L3Q70_04910; catalase-peroxidase: katG (L3Q70_02220), katG (L3Q70_13545), katG (L3Q70_16860).
2-Oxoadipate => Glutaryl-CoA. 2-Oxoadipate + CoA + NAD+ <=> Glutaryl-CoA + CO2 + NADH + H+ (R01933, EC 1.2.1.-). Catalysed by dihydrolipoyl dehydrogenase: lpdA (L3Q70_02680); 2-oxoglutarate dehydrogenase E2 component (dihydrolipoamide succinyltransferase): odhB (L3Q70_07940).
Crotonoyl-CoA => (S)-3-Hydroxybutanoyl-CoA. (S)-3-Hydroxybutanoyl-CoA <=> Crotonoyl-CoA + H2O (R03026, EC 4.2.1.17). Catalysed by 3-hydroxyacyl-CoA dehydrogenase / enoyl-CoA hydratase / 3-hydroxybutyryl-CoA epimerase: fadJ (L3Q70_11480); 3-hydroxyacyl-CoA dehydrogenase / enoyl-CoA hydratase / 3-hydroxybutyryl-CoA epimerase / enoyl-CoA isomerase: fadB (L3Q70_00050).
(S)-3-Hydroxybutanoyl-CoA => Acetoacetyl-CoA. (S)-3-Hydroxybutanoyl-CoA + NAD+ <=> Acetoacetyl-CoA + NADH + H+ (R01975, EC 1.1.1.35). Catalysed by 3-hydroxyacyl-CoA dehydrogenase / enoyl-CoA hydratase / 3-hydroxybutyryl-CoA epimerase: fadJ; 3-hydroxyacyl-CoA dehydrogenase / enoyl-CoA hydratase / 3-hydroxybutyryl-CoA epimerase / enoyl-CoA isomerase: fadB.
Acetoacetyl-CoA => Acetyl-CoA. 2 Acetyl-CoA <=> CoA + Acetoacetyl-CoA (R00238, EC 2.3.1.9). Catalysed by acetyl-CoA C-acetyltransferase: L3Q70_08200.
